One subsystem of iGD1575 (diCenzo-GC/Tn-Core), a genome-scale metabolic model of an organism or community that the file does not name: 6 reactions and 7 genes.
The model file names no subsystems; reactions are grouped by the subsystem or pathway that their identifiers have in BiGG, VMH, KEGG or MetaCyc, so a group may be only a fragment of its pathway.

1. Acetyl-CoA:D-glucosamine-1-phosphate N-acetyltransferase, EC 2.3.1.157
   D-Glucosamine1-phosphate + Acetyl-CoA => H+ + CoA + N-Acetyl-D-glucosamine1-phosphate  (cytosol)
   Genes: smc00232 and smc00232
   Note: PROTEIN_ASSOCIATION:(glmU and glmU);KEGG_RID:R05332;PROTEIN_CLASS:2.3.1.4

2. UTP:N-acetyl-alpha-D-glucosamine-1-phosphate uridylyltransferase, EC 2.7.7.23
   N-Acetyl-D-glucosamine1-phosphate + UTP <=> PPi + UDP-N-acetylglucosamine  (cytosol)
   Genes: smc00232 and smc00232
   Note: PROTEIN_ASSOCIATION:(glmU and glmU);KEGG_RID:R00416;PROTEIN_CLASS:2.7.7.23

3. Phosphoenolpyruvate:UDP-N-acetyl-D-glucosamine, EC 2.5.1.7
   UDP-N-acetylglucosamine + Phosphoenolpyruvate => H+ + Phosphate + UDP-N-acetylglucosamine enolpyruvate  (cytosol)
   Genes: smc02305
   Note: PROTEIN_ASSOCIATION:murA;KEGG_RID:R00660;PROTEIN_CLASS:2.5.1.7

4. UDP-N-acetylmuramate:NADP+ oxidoreductase, EC 1.1.1.158, 1.3.1.98
   NADP + UDP-MurNAc <=> H+ + NADPH + UDP-N-acetylglucosamine enolpyruvate  (cytosol)
   Genes: smc01868
   Note: PROTEIN_ASSOCIATION:murB;KEGG_RID:R03192;PROTEIN_CLASS:1.1.1.158

5. D-Glucosamine 1-phosphate 1,6-phosphomutase, EC 5.4.2.10
   D-Glucosamine1-phosphate <=> D-Glucosamine phosphate  (cytosol)
   Genes: smb21081 or smc00637
   Note: PROTEIN_ASSOCIATION:(manB or glmM);KEGG_RID:R02060;PROTEIN_CLASS:5.4.2.2

6. D-Glucosamine-6-phosphate ketol-isomerase(deaminating), EC 3.5.99.6
   H2O + D-Glucosamine phosphate => D-fructose-6-phosphate + NH3  (cytosol)
   Genes: smb21218 or smc02877
   Note: PROTEIN_ASSOCIATION:(smb21218 or smc02877);KEGG_RID:R00765;PROTEIN_CLASS:3.5.99.6

Genes: smc00232, smc02305, smb21081, smc00637, smb21218, smc02877, smc01868

Subsystem: Amino sugar and nucleotide sugar metabolism